A KEGG organism pathway
Organism: Kitasatospora sp. NA04385 (Prokaryotes > Bacteria > Actinomycetota > Kitasatospora)
The steps and any description are KEGG's general ones. This genome's genes are matched to them by orthology.
Only part of this genome's gene assignments is listed here.

## Reactions
* Dimethylallyl diphosphate + Isopentenyl diphosphate <=> Diphosphate + Geranyl diphosphate (R01658, EC 2.5.1.1). Catalysed by geranylgeranyl diphosphate synthase, type I: HUT16_07510, HUT16_14755.
* Geranyl diphosphate + Isopentenyl diphosphate <=> Diphosphate + trans,trans-Farnesyl diphosphate (R02003, EC 2.5.1.10). Catalysed by geranylgeranyl diphosphate synthase, type I: HUT16_07510, HUT16_14755.
* trans,trans-Farnesyl diphosphate + Isopentenyl diphosphate <=> Diphosphate + Geranylgeranyl diphosphate (R02061, EC 2.5.1.29). Catalysed by geranylgeranyl diphosphate synthase, type I: HUT16_07510, HUT16_14755.

The pathway described above: Biosynthesis of various other secondary metabolites - Kitasatospora sp. NA04385
KEGG pathway kis00997
Class: Metabolism > Biosynthesis of other secondary metabolites
